One subsystem of Model Exported from COBRA Toolbox (emilpaulitz/PCM), a genome-scale metabolic model of an organism or community that the file does not name: 4 reactions and 21 genes.

1. (S)-malate:NAD+ oxidoreductase, EC 1.1.1.37
   NAD+ + Malate <=> NADH + Oxaloacetate + H+, proton  (chloroplast)
   Genes: LOC103703073 or LOC103716396 or LOC103718807 or lcl_NC_052399.1_prot_XP_008806009.2_832

2. acetyl-CoA:oxaloacetate C-acetyltransferase (thioester-hydrolysing), EC 2.3.3.1, 2.3.3.3, 2.3.3.5, 2.3.3.16
   H2O, water + [FA0705] CoA 2:0 [Acetyl coenzyme A] + Oxaloacetate => CoA + H+, proton + Citrate  (chloroplast)
   Genes: lcl_NC_052392.1_prot_XP_008805457.1_1325 or lcl_NC_052392.1_prot_XP_008805458.1_1326 or lcl_NC_052392.1_prot_XP_038983972.1_1327 or lcl_NC_052398.1_prot_XP_008782846.2_612 or lcl_NC_052398.1_prot_XP_008782847.2_615 or lcl_NC_052398.1_prot_XP_008782848.2_613 or lcl_NC_052398.1_prot_XP_008782849.2_614 or lcl_NC_052398.1_prot_XP_026658477.2_616

3. citrate hydro-lyase (cis-aconitate-forming), EC 4.2.1.3
   Citrate <=> H2O, water + cis-Aconitate  (chloroplast)
   Genes: LOC103703821 or LOC103717623 or lcl_NC_052393.1_prot_XP_008800034.2_2525 or lcl_NC_052395.1_prot_XP_008804304.2_1987 or lcl_NC_052396.1_prot_XP_038982773.1_1269

4. 2-oxoglutarate:NAD+ 2-oxidoreductase (CoA-succinylating);, EC 1.2.1.105
   NAD+ + CoA + alpha-Ketoglutarate, 2-Oxoglutarate => NADH + CO2, carbon dioxide + H+, proton + Succinyl-CoA  (chloroplast)
   Genes: lcl_NC_052392.1_prot_XP_038980306.1_342 or lcl_NC_052392.1_prot_XP_038980309.1_341 or lcl_NC_052405.1_prot_XP_038989325.1_640 or lcl_NC_052405.1_prot_XP_038989326.1_639
   Note: Evidence and GPR from Uniprot or BRENDA

Genes: LOC103703073, LOC103716396, LOC103718807, lcl_NC_052399.1_prot_XP_008806009.2_832, lcl_NC_052392.1_prot_XP_008805457.1_1325, lcl_NC_052392.1_prot_XP_008805458.1_1326, lcl_NC_052392.1_prot_XP_038983972.1_1327, lcl_NC_052398.1_prot_XP_008782846.2_612, lcl_NC_052398.1_prot_XP_008782847.2_615, lcl_NC_052398.1_prot_XP_008782848.2_613, lcl_NC_052398.1_prot_XP_008782849.2_614, lcl_NC_052398.1_prot_XP_026658477.2_616, LOC103703821, LOC103717623, lcl_NC_052393.1_prot_XP_008800034.2_2525, lcl_NC_052395.1_prot_XP_008804304.2_1987, lcl_NC_052396.1_prot_XP_038982773.1_1269, lcl_NC_052392.1_prot_XP_038980306.1_342, lcl_NC_052392.1_prot_XP_038980309.1_341, lcl_NC_052405.1_prot_XP_038989325.1_640, lcl_NC_052405.1_prot_XP_038989326.1_639

Subsystem: MetaCyc:TCA cycle II (plants and fungi)